One subsystem of Dorea_longicatena (ChildrenGutMicrobialGEMs), a genome-scale metabolic model of Dorea longicatena: 5 reactions.

1. reduced ferredoxin:dinitrogen oxidoreductase (ATP-hydrolysing), EC 1.18.6.1
   16 ATP + 16 H2O + N2 + 8 Reducedferredoxin <-> 6 H+ + 16 ADP + 16 Phosphate + 2 NH3 + H2 + 8 Oxidizedferredoxin  (cyrosol)

2. carbamate hydro-lyase, EC 3.5.1.110
   2 H+ + Carbamate <-> CO2 + NH3  (cyrosol)
   Genes: unknown gene

3. Nitrous-oxide:(acceptor) oxidoreductase (NO-forming), EC 1.7.1.14
   H2O + NAD + Nitrous oxide -> 2 H+ + NADH + 2 NO  (cyrosol)
   Genes: unknown gene

4. Ferrocytochrome-c:oxygen oxidoreductase, EC 1.7.2.1
   H2O + Cytochrome c3+ + NO -> 2 H+ + Cytochrome c2+ + Nitrite  (cyrosol)
   Genes: unknown gene

5. Ammonia:ferredoxin oxidoreductase, EC 1.7.7.1
   8 H+ + 6 Reducedferredoxin + Nitrite -> 2 H2O + NH3 + 6 Oxidizedferredoxin  (cyrosol)
   Genes: unknown gene

Subsystem: Nitrogen metabolism